Transport, extracellular in Helicobacter bilis AAQJH
Subsystem of EMBL GEMs Helicobacter bilis AAQJH, a genome-scale metabolic model of Helicobacter bilis AAQJH. It holds 35 reactions and 16 genes.
The model file names no subsystems; reactions are grouped by the subsystem or pathway that their identifiers have in BiGG, VMH, KEGG or MetaCyc, so a group may be only a fragment of its pathway.

1. Acetaldehyde reversible transport (ACALDt)
   Acetaldehyde [extracellular space] <=> Acetaldehyde [cytosol]
   Genes: none (spontaneous)

2. 2 oxoglutarate reversible transport via symport (AKGt2r)
   2-Oxoglutarate [extracellular space] + H+ [extracellular space] <=> 2-Oxoglutarate [cytosol] + H+ [cytosol]
   Genes: WP_005218553.1 or WP_077389008.1

3. ARGtiDF (ARGt5r)
   L-Arginine [extracellular space] <=> L-Arginine [cytosol]

4. Aspartate transport via proton symport (2 H) (ASPt2_2)
   L-Aspartate [extracellular space] + 2 H+ [extracellular space] => L-Aspartate [cytosol] + 2 H+ [cytosol]
   Genes: WP_077389377.1

5. L-asparate transport via proton symport (3 H) (ASPt2_3)
   L-Aspartate [extracellular space] + 3 H+ [extracellular space] => L-Aspartate [cytosol] + 3 H+ [cytosol]
   Genes: WP_077388122.1

6. Benzoate transport (diffusion) (BZt)
   Benzoate [extracellular space] <=> Benzoate [cytosol]
   Genes: none (spontaneous)

7. CO2 transporter via diffusion (CO2t)
   CO2 [extracellular space] <=> CO2 [cytosol]
   Genes: none (spontaneous)

8. D lactate transport via proton symport (D_LACt2)
   H+ [extracellular space] + D-Lactate [extracellular space] <=> H+ [cytosol] + D-Lactate [cytosol]
   Genes: WP_077387961.1

9. Fumarate transport via proton symport (2 H) (FUMt2_2)
   Fumarate [extracellular space] + 2 H+ [extracellular space] => Fumarate [cytosol] + 2 H+ [cytosol]
   Genes: WP_077389377.1

10. Fumarate transport via proton symport (3 H) (FUMt2_3)
   Fumarate [extracellular space] + 3 H+ [extracellular space] => Fumarate [cytosol] + 3 H+ [cytosol]
   Genes: WP_077388122.1

11. Glyceraldehyde facilitated diffusion (GLYALDt)
   D-Glyceraldehyde [extracellular space] <=> D-Glyceraldehyde [cytosol]

12. Glycolate transport via proton symport, reversible (GLYCLTt2r)
   Glycolate [extracellular space] + H+ [extracellular space] <=> Glycolate [cytosol] + H+ [cytosol]
   Genes: WP_077387961.1

13. Glutathione transport (GTHRDt2)
   Reduced glutathione [extracellular space] => Reduced glutathione [cytosol]

14. Guanine transport (GUAt)
   Guanine [extracellular space] <=> Guanine [cytosol]

15. H2O transport via diffusion (H2Ot)
   H2O [extracellular space] <=> H2O [cytosol]
   Genes: none (spontaneous)

16. H2St
   Hydrogen sulfide [extracellular space] <=> Hydrogen sulfide [cytosol]
   Genes: none (spontaneous)

17. Potassium reversible transport  via proton symport (Kt2r)
   H+ [extracellular space] + Potassium [extracellular space] => H+ [cytosol] + Potassium [cytosol]
   Genes: M1L96_RS06410 or WP_077389348.1

18. L lactate reversible transport via proton symport (L_LACt2r)
   H+ [extracellular space] + L-Lactate [extracellular space] <=> H+ [cytosol] + L-Lactate [cytosol]
   Genes: WP_077387961.1

19. Malate transport via proton symport (2 H) (MALt2_2)
   2 H+ [extracellular space] + L-Malate [extracellular space] => 2 H+ [cytosol] + L-Malate [cytosol]
   Genes: WP_077389377.1

20. Malate transport via proton symport (3 H) (MALt2_3)
   3 H+ [extracellular space] + L-Malate [extracellular space] => 3 H+ [cytosol] + L-Malate [cytosol]
   Genes: WP_077388122.1

21. Sodium proton antiporter  HNA is 11 (NAt3_1)
   Sodium [cytosol] + H+ [extracellular space] => H+ [cytosol] + Sodium [extracellular space]
   Genes: WP_077388667.1 or WP_077388839.1

22. Sodium proton antiporter (H:NA is 1.5) (NAt3_15)
   2 Sodium [cytosol] + 3 H+ [extracellular space] => 3 H+ [cytosol] + 2 Sodium [extracellular space]
   Genes: WP_077389952.1

23. Ammonia reversible transport (NH4t)
   Ammonium [extracellular space] <=> Ammonium [cytosol]
   Genes: none (spontaneous)

24. NMN permease (NMNP)
   NMN [extracellular space] => NMN [cytosol]

25. NMN transport via NMN glycohydrolase (NMNt7), EC 3.2.2.14
   H2O [cytosol] + NMN [extracellular space] => H+ [cytosol] + Nicotinamide [cytosol] + Alpha-D-Ribose 5-phosphate [cytosol]

26. NO transport (diffusion) (NOt)
   Nitric oxide [extracellular space] <=> Nitric oxide [cytosol]

27. O2 transport  diffusion (O2t)
   O2 [extracellular space] <=> O2 [cytosol]
   Genes: none (spontaneous)

28. Phosphate reversible transport via symport (PIt2r)
   H+ [extracellular space] + Phosphate [extracellular space] <=> H+ [cytosol] + Phosphate [cytosol]
   Genes: WP_077388960.1

29. Na+/Proline-L symporter (PROt4)
   Sodium [extracellular space] + L-Proline [extracellular space] => Sodium [cytosol] + L-Proline [cytosol]
   Genes: WP_077389090.1

30. SO4t4 2 (SO4t4_2)
   2 Sodium [extracellular space] + Sulfate [extracellular space] => 2 Sodium [cytosol] + Sulfate [cytosol]
   Genes: WP_077390051.1

31. Spermidine transport out via proton antiport (SPMDt3)
   Spermidine [cytosol] + H+ [extracellular space] => H+ [cytosol] + Spermidine [extracellular space]
   Genes: WP_077389916.1

32. Succinate transport via proton symport (2 H) (SUCCt2_2)
   2 H+ [extracellular space] + Succinate [extracellular space] => 2 H+ [cytosol] + Succinate [cytosol]
   Genes: WP_077389377.1

33. Succinate transport via proton symport (SUCCt2r)
   H+ [extracellular space] + Succinate [extracellular space] <=> H+ [cytosol] + Succinate [cytosol]
   Genes: WP_005218553.1 or WP_077388614.1 or WP_077389377.1

34. Succintate transport via proton symport (3 H) (SUCCt2_3)
   3 H+ [extracellular space] + Succinate [extracellular space] => 3 H+ [cytosol] + Succinate [cytosol]
   Genes: WP_077388122.1

35. Urea transport via facilitate diffusion (UREAt)
   Urea [extracellular space] <=> Urea [cytosol]
   Genes: M1L96_RS02560